One subsystem of Path2Models BMID000000141230, a genome-scale metabolic model of Spirosoma linguale (strain ATCC 33905 / DSM 74 / LMG 10896): 10 reactions and 6 genes.
The model assigns no subsystems; reactions are grouped by the KEGG pathway of their KEGG reaction, so a group may be only a fragment of its pathway. Arrows are two-way because the pipeline did not curate directions.

- 4-hydroxycinnamyl alcohol <=> p-hydroxyphenyl lignin in the intracellular. Donor:hydrogen-peroxide oxidoreductase (EC 1.11.1.21, 1.11.1.7), encoded by Slin_5085.
- coniferol <=> guaiacyl lignin in the intracellular. Donor:hydrogen-peroxide oxidoreductase (EC 1.11.1.21, 1.11.1.7), encoded by Slin_5085.
- sinapyl alcohol <=> syringal lignin in the intracellular. Donor:hydrogen-peroxide oxidoreductase (EC 1.11.1.21, 1.11.1.7), encoded by Slin_5085.
- H2O + cis-beta-D-glucosyl-2-hydroxycinnamate <=> cis-2-coumarate + D-glucopyranose in the intracellular. beta-D-Glucosyl-2-coumarinate glucohydrolase (EC 3.2.1.21), encoded by Slin_1258 or Slin_1895 or Slin_2687.
- H2O + coumarin <=> H(+) + cis-2-coumarate in the intracellular. R04999, no gene assigned.
- H(+) + S-adenosyl-L-homocysteine + feruloyl-CoA <=> S-adenosyl-L-methionine + caffeoyl-CoA in the intracellular. S-Adenosyl-L-methionine:caffeoyl-CoA 3-O-methyltransferase (EC 2.1.1.104), encoded by MetaCyc_GHKB_473_MONOMER.
- diphosphate(3-) + AMP + caffeoyl-CoA <=> CoA + ATP + trans-caffeate in the intracellular. Caffeate:CoA ligase (AMP-forming) (EC 6.2.1.12), encoded by MetaCyc_GHKB_103_MONOMER.
- sinapate + CoA + ATP <=> diphosphate(3-) + AMP + sinapoyl-CoA(4-) in the intracellular. Sinapate:CoA ligase (AMP-forming) (EC 6.2.1.12), encoded by MetaCyc_GHKB_103_MONOMER.
- diphosphate(3-) + AMP + 5-hydroxy-feruloyl-CoA <=> CoA + ATP + 5-hydroxyferulate in the intracellular. 4-coumarate:CoA ligase (AMP-forming) (EC 6.2.1.12), encoded by MetaCyc_GHKB_103_MONOMER.
- diphosphate(3-) + AMP + 4-coumaroyl-CoA <=> CoA + ATP + trans-4-coumarate in the intracellular. 4-Coumarate:CoA ligase (AMP-forming) (EC 6.2.1.12), encoded by MetaCyc_GHKB_103_MONOMER.

Subsystem: Phenylpropanoid biosynthesis